Reactions with no subsystem in Escherichia coli KTE171
Subsystem of AGORA2 Escherichia coli KTE171, a genome-scale metabolic model of Escherichia coli KTE171, version 2.01. It holds 38 reactions and 17 genes.

1. ATP synthase (four protons for one ATP), periplasmatic
   ADP [cytosol] + 4 proton [periplasm] + hydrogenphosphate [cytosol] => ATP [cytosol] + Water [cytosol] + 3 proton [cytosol]

2. cytochrome oxidase bd (ubiquinol-8: 2 protons), periplasmatic
   2 proton [cytosol] + 0.5 O2 [cytosol] + Ubiquinol-8 [cytosol] => Water [cytosol] + 2 proton [periplasm] + Ubiquinone-8 [cytosol]

3. formate dehydrogenase (quinone-8: 2 protons), periplasmatic
   Formate [cytosol] + 3 proton [cytosol] + Ubiquinone-8 [cytosol] => Carbon dioxide [cytosol] + 2 proton [periplasm] + Ubiquinol-8 [cytosol]

4. FMNH2-dependent monooxygenase, EC 1.14.14.5
   Reduced FMN + Isethionic acid + O2 => FMN + glycolaldehyde + Water + proton + Sulfite  (cytosol)
   Genes: WP_000056006.1 or A31Q_RS15500

5. FMNH2-dependent monooxygenase (methanesulfonate), EC 1.14.14.34, 1.14.14.5, 1.14.14.
   Reduced FMN + methanesulfonate + O2 => formaldehyde + FMN + Water + proton + Sulfite  (cytosol)
   Genes: WP_000056006.1 or A31Q_RS15500

6. FMNH2-dependent monooxygenase (ethanesulfonate)
   ethanesulfonate + Reduced FMN + O2 => Acetaldehyde + FMN + Water + proton + Sulfite  (cytosol)
   Genes: WP_000056006.1 or A31Q_RS15500

7. FMNH2-dependent monooxygenase (butanesulfonate), EC 1.14.14.5
   butanesulfonate + Reduced FMN + O2 => Butanal + FMN + Water + proton + Sulfite  (cytosol)
   Genes: A31Q_RS15500 or WP_000056006.1

8. FMN-dependent monooxygenase (hexanesulfonate)
   Reduced FMN + hexanesulfonate + O2 => FMN + Water + proton + hexanal + Sulfite  (cytosol)
   Genes: A31Q_RS15500 or WP_000056006.1

9. FMNH2-dependent monooxygenase (sulfoacetate)
   Reduced FMN + O2 + sulfoacetate => FMN + glyoxylate + Water + proton + Sulfite  (cytosol)
   Genes: WP_000056006.1 or A31Q_RS15500

10. Fe2 NAD oxidoreductase
   2 Fe2+ + proton + Nicotinamide adenine dinucleotide <=> 2 Fe3+ + Nicotinamide adenine dinucleotide - reduced  (cytosol)
   Genes: A31Q_RS16125

11. bio1
   0.0030965 10-Formyltetrahydrofolate + 0.0030965 2-Demethylmenaquinone 8 + 0.0030965 5-Methyltetrahydrofolate + 0.0030965 acyl carrier protein + 0.025011 Peptidoglycan polymer (n subunits) + 0.0030965 Adenosylcobalamin + 0.42793 L-alanine + 0.0030965 S-Adenosyl-L-methionine + 0.2467 L-arginine + 0.20083 L-asparagine + 0.20083 L-aspartate + 40.1102 ATP + 0.0030965 calcium(2+) + 0.0030965 Chloride + 0.010648 cardiolipin (tetraoctadecanoyl, n-C18:0) + 0.010648 cardiolipin (14-methyl-hexadecanoyl, anteiso-C17) + 0.010648 cardiolipin (15-methyl-hexadecanoyl, iso-C17) + 0.0030965 Coenzyme A + 0.0030965 Co2+ + 0.025011 core oligosaccharide lipid A + 0.084104 CTP + 0.0030965 Cu2+ + 0.076147 L-cysteine + 0.015668 dATP + 0.016373 dCTP + 0.016373 dGTP + DNA replication + 0.02504 dTDP-L-rhamnose + 0.015668 dTTP + 0.0030965 Flavin adenine dinucleotide oxidized + 0.0030965 Fe2+ + 0.0030965 Fe3+ + 0.21909 L-glutamine + 0.21909 L-glutamate + 0.50987 Glycine + 0.0030965 Reduced glutathione + 0.13541 GTP + 35.5403 Water + 0.079264 L-histidine + 0.2418 L-isoleucine + 0.0030965 potassium + 0.02504 KDO(2)-lipid IV(A) with laurate + 0.37539 L-leucine + 0.28544 L-lysine + 0.1278 L-methionine + 0.0030965 magnesium + 0.0030965 Mn2+ + 0.0030965 Menaquinone 8 + 0.0030965 Nicotinamide adenine dinucleotide + 0.0030965 Nicotinamide adenine dinucleotide phosphate + 0.010648 phosphatidylethanolamine (dioctadecanoyl, n-C18:0) + 0.010648 Phosphatidylethanolamine (14-methyl-hexadecanoyl, anteiso-C17) + 0.010648 Phosphatidylethanolamine (15-methyl-hexadecanoyl, iso-C17) + 0.010648 Phosphatidylglycerol (dioctadecanoyl, n-C18:0) + 0.010648 Phosphatidylglycerol (14-methyl-hexadecanoyl, anteiso-C17) + 0.010648 Phosphatidylglycerol (15-methyl-hexadecanoyl, iso-C17) + 0.15452 L-phenylalanine + 0.0030965 Protoheme + 0.18435 L-proline + Protein biosynthesis + 0.0030965 Putrescine + 0.0030965 Pyridoxal 5-phosphate + 0.0030965 Ubiquinone-8 + 0.0030965 Riboflavin + RNA transcription + 0.17946 L-serine + 0.0030965 Siroheme + 0.0030965 sulfate + 0.0030965 Spermidine + 0.0030965 5,6,7,8-Tetrahydrofolate + 0.0030965 Thiamine diphosphate + 0.21107 L-threonine + 0.047202 L-tryptophan + 0.12068 L-tyrosine + 0.025011 Undecaprenyl diphosphate + 0.090832 UTP + 0.35223 L-valine + 0.0030965 Zinc => 0.025011 Peptidoglycan polymer (n-1 subunits) + 40 ADP + 0.0030965 apoprotein + Produced biomass + 0.0030965 Cobinamide + 0.0030965 5,6-Dimethylbenzimidazole + 40 proton + 39.9969 hydrogenphosphate + 0.4846 Diphosphate  (cytosol)

12. flavin reductase (NAD), EC 1.5.1.36, 1.5.1.41
   proton + Nicotinamide adenine dinucleotide - reduced + Riboflavin => Nicotinamide adenine dinucleotide + Reduced riboflavin  (cytosol)
   Genes: A31Q_RS17455

13. frdo, EC 1.18.1.2
   Reduced ferredoxin + Nicotinamide adenine dinucleotide phosphate => Oxidized ferredoxin + proton + Nicotinamide adenine dinucleotide phosphate - reduced  (cytosol)
   Genes: A31Q_RS00310 or WP_001287026.1 or WP_000796332.1

14. hydrogen:ferredoxin oxidoreductase, EC 1.12.7.2
   Reduced ferredoxin => Oxidized ferredoxin + Hydrogen  (cytosol)

15. hydrogenase (ubiquinone-8: 2 protons), periplasmatic
   Hydrogen [cytosol] + 2 proton [cytosol] + Ubiquinone-8 [cytosol] => 2 proton [periplasm] + Ubiquinol-8 [cytosol]

16. Hydrogenase (menaquinone8: 2 protons), periplasmatic
   Hydrogen [cytosol] + 2 proton [cytosol] + Menaquinone 8 [cytosol] => 2 proton [periplasm] + Menaquinol 8 [cytosol]

17. Cytochrome oxidase, proton pump (Menaquinol), periplasmatic
   4 proton [cytosol] + Menaquinol 8 [cytosol] + 0.5 O2 [cytosol] => Water [cytosol] + 4 proton [periplasm] + Menaquinone 8 [cytosol]

18. NADH dehydrogenase (menaquinone-8 & 0 protons), EC 1.6.5.3
   proton + Menaquinone 8 + Nicotinamide adenine dinucleotide - reduced => Menaquinol 8 + Nicotinamide adenine dinucleotide  (cytosol)
   Genes: A31Q_RS14460 or WP_000211045.1

19. cytochrome oxidase bd (menaquinol-8: 2 protons), periplasmatic
   2 proton [cytosol] + Menaquinol 8 [cytosol] + 0.5 O2 [cytosol] => Water [cytosol] + 2 proton [periplasm] + Menaquinone 8 [cytosol]

20. Dimethyl sulfoxide reductase (Menaquinol 8), EC 1.8.5.3
   Dimethyl sulfoxide + Menaquinol 8 => Dimethyl sulfide + Water + Menaquinone 8  (cytosol)
   Genes: A31Q_RS15705 and A31Q_RS15700 and A31Q_RS15710

21. Dimethyl sulfoxide reductase (Menaquinol), periplasmatic
   Dimethyl sulfoxide [periplasm] + Menaquinol 8 [cytosol] => Dimethyl sulfide [periplasm] + Water [periplasm] + Menaquinone 8 [cytosol]

22. Ammonia-forming cytochrome c nitrite reductase, periplasmic (Menaquinol), periplasmatic
   2 proton [periplasm] + 3 Menaquinol 8 [cytosol] + Nitrite [periplasm] => 2 Water [periplasm] + 3 Menaquinone 8 [cytosol] + Ammonium [periplasm]

23. Nitrate reductase (Menaquinol-8), periplasmatic
   2 proton [cytosol] + Menaquinol 8 [cytosol] + Nitrate [cytosol] => Water [cytosol] + 2 proton [periplasm] + Menaquinone 8 [cytosol] + Nitrite [cytosol]

24. Cytochrome c nitrite reductase, EC 1.7.2.2
   6 Ferricytochrome c + 2 Water + Ammonium <=> 6 Ferrocytochrome C + 8 proton + Nitrite  (cytosol)
   Genes: A31Q_RS21585

25. Respiratory nitrate reductase, periplasmic (Menaquinol), periplasmatic
   Menaquinol 8 [cytosol] + Nitrate [periplasm] => Water [periplasm] + Menaquinone 8 [cytosol] + Nitrite [periplasm]

26. Ammonia-forming cytochrome c nitrite reductase, periplasmic (Ubiquinol), periplasmatic
   2 proton [periplasm] + Nitrite [periplasm] + 3 Ubiquinol-8 [cytosol] => 2 Water [periplasm] + Ammonium [periplasm] + 3 Ubiquinone-8 [cytosol]

27. Trimethylamine N-oxide reductase (menaquinol 8), EC 1.6.6.9
   proton + Menaquinol 8 + Trimethylamine N-oxide => Water + Menaquinone 8 + trimethylamine  (cytosol)
   Genes: A31Q_RS15705 and A31Q_RS15700 and A31Q_RS15710

28. Trimethylamine N-oxide reductase menaquinol 8 (extracellular) irreversible, periplasmatic
   proton [periplasm] + Menaquinol 8 [cytosol] + Trimethylamine N-oxide [periplasm] => Water [periplasm] + Menaquinone 8 [cytosol] + trimethylamine [periplasm]

29. Trimethylamine N-oxide reductase demethylmenaquinol 8 (extracellular), periplasmatic
   2-Demethylmenaquinol 8 [cytosol] + proton [periplasm] + Trimethylamine N-oxide [periplasm] <=> 2-Demethylmenaquinone 8 [cytosol] + Water [periplasm] + trimethylamine [periplasm]

30. Hydrogenase (Demethylmenaquinone-8: 2 protons), EC 1.12.99.6
   2-Demethylmenaquinone 8 + Hydrogen => 2-Demethylmenaquinol 8  (cytosol)
   Genes: (A31Q_RS04775 or A31Q_RS15320) and (A31Q_RS15315 or A31Q_RS04790)

31. Dimethyl sulfoxide reductase (Demethylmenaquinol 8), EC 1.8.5.3
   2-Demethylmenaquinol 8 + Dimethyl sulfoxide => 2-Demethylmenaquinone 8 + Dimethyl sulfide + Water  (cytosol)
   Genes: A31Q_RS15710 and A31Q_RS15700 and A31Q_RS15705

32. NADH dehydrogenase (demethylmenaquinone-8 & 0 protons), EC 1.6.5.3
   2-Demethylmenaquinone 8 + proton + Nicotinamide adenine dinucleotide - reduced => 2-Demethylmenaquinol 8 + Nicotinamide adenine dinucleotide  (cytosol)
   Genes: A31Q_RS14460 or WP_000211045.1

33. Dimethyl sulfoxide reductase (2-demethylmenaquinone), periplasmatic
   2-Demethylmenaquinol 8 [cytosol] + Dimethyl sulfoxide [periplasm] => 2-Demethylmenaquinone 8 [cytosol] + Dimethyl sulfide [periplasm] + Water [periplasm]

34. Trimethylamine N-oxide reductase (demethylmenaquinol 8), EC 1.6.6.9
   2-Demethylmenaquinol 8 + proton + Trimethylamine N-oxide => 2-Demethylmenaquinone 8 + Water + trimethylamine  (cytosol)
   Genes: A31Q_RS15710 and A31Q_RS15700 and A31Q_RS15705

35. NADH dehydrogenase (ubiquinone-8 ), EC 1.6.5.3
   proton + Nicotinamide adenine dinucleotide - reduced + Ubiquinone-8 => Nicotinamide adenine dinucleotide + Ubiquinol-8  (cytosol)
   Genes: WP_000211045.1 or A31Q_RS14460

36. NADH dehydrogenase (ubiquinone-8 & 3.5 protons), periplasmatic
   4.5 proton [cytosol] + Nicotinamide adenine dinucleotide - reduced [cytosol] + Ubiquinone-8 [cytosol] => 3.5 proton [periplasm] + Nicotinamide adenine dinucleotide [cytosol] + Ubiquinol-8 [cytosol]

37. Nitrate reductase (Ubiquinol-8), periplasmatic
   2 proton [cytosol] + Nitrate [cytosol] + Ubiquinol-8 [cytosol] => Water [cytosol] + 2 proton [periplasm] + Nitrite [cytosol] + Ubiquinone-8 [cytosol]

38. Respiratory nitrate reductase, periplasmic (Ubiquinol), periplasmatic
   Nitrate [periplasm] + Ubiquinol-8 [cytosol] => Water [periplasm] + Nitrite [periplasm] + Ubiquinone-8 [cytosol]

Genes: A31Q_RS15705, A31Q_RS15700, A31Q_RS15710, WP_000056006.1, A31Q_RS15500, A31Q_RS16125, A31Q_RS17455, A31Q_RS00310, WP_001287026.1, WP_000796332.1, A31Q_RS04775, A31Q_RS15320, A31Q_RS15315, A31Q_RS04790, A31Q_RS14460, WP_000211045.1, A31Q_RS21585